One subsystem of all_models_refined (auz107/DS_Lab), a genome-scale metabolic model of Pseudomonas aeruginosa: 14 reactions and 20 genes.

- L-Aspartate + ATP <-> 4-Phospho-L-aspartate + ADP in the cytosol. aspartate kinase (EC 2.7.2.4), encoded by lysC.
- L-Aspartate 4-semialdehyde + NADP+ + Phosphate <-> 4-Phospho-L-aspartate + H+ + NADPH in the cytosol. aspartate-semialdehyde dehydrogenase (EC 1.2.1.11), encoded by PA3116 or asd.
- L-Homoserine + NADP+ <-> L-Aspartate 4-semialdehyde + H+ + NADPH in the cytosol. homoserine dehydrogenase (NADPH) (EC 1.1.1.3), encoded by hom.
- L-Aspartate 4-semialdehyde + Pyruvate -> 2,3-Dihydrodipicolinate + H+ + 2 H2O in the cytosol. dihydrodipicolinate synthase, encoded by (PA4188 or PA1254 or PA0223) or dapA.
- 2,3-Dihydrodipicolinate + H+ + NADPH -> NADP+ + 2,3,4,5-Tetrahydrodipicolinate in the cytosol. dihydrodipicolinate reductase (NADPH) (EC 1.3.1.26), encoded by dapB.
- H2O + Succinyl-CoA + 2,3,4,5-Tetrahydrodipicolinate -> CoA + N-Succinyl-2-L-amino-6-oxoheptanedioate in the cytosol. tetrahydropicolinate succinylase (EC 2.3.1.117), encoded by dapD.
- 2-Oxoglutarate + N-Succinyl-LL-2,6-diaminoheptanedioate <-> L-Glutamate + N-Succinyl-2-L-amino-6-oxoheptanedioate in the cytosol. succinyldiaminopimelate transaminase (EC 2.6.1.17), encoded by PA3659.
- ATP + L-Homoserine -> ADP + H+ + O-Phospho-L-homoserine in the cytosol. homoserine kinase (EC 2.7.1.39), encoded by thrB or thrH.
- H2O + O-Phospho-L-homoserine -> Phosphate + L-Threonine in the cytosol. threonine synthase (EC 4.2.3.1), encoded by thrC.
- L-Threonine <-> Acetaldehyde + Glycine in the cytosol. threonine aldolase (EC 4.1.2.48, 4.1.2.5), encoded by ltaA or PA0902.
- H2O + N-Succinyl-LL-2,6-diaminoheptanedioate -> LL-2,6-Diaminoheptanedioate + Succinate in the cytosol. succinyl-diaminopimelate desuccinylase (EC 3.5.1.18), encoded by dapE.
- LL-2,6-Diaminoheptanedioate <-> meso-2,6-Diaminoheptanedioate in the cytosol. diaminopimelate epimerase (EC 5.1.1.7), encoded by dapF.
- meso-2,6-Diaminoheptanedioate + H+ -> CO2 + L-Lysine in the cytosol. diaminopimelate decarboxylase (EC 4.1.1.20), encoded by lysA.
- H+ + L-Lysine -> 1,5-Diaminopentane + CO2 in the cytosol. lysine decarboxylase (EC 4.1.1.18), encoded by ldcA.

Genes: PA3116, asd, lysC, lysA, dapF, dapB, PA4188, PA1254, PA0223, dapA, hom, thrB, thrH, ldcA, dapE, PA3659, dapD, ltaA, PA0902, thrC

Subsystem: Threonine and Lysine Metabolism